2-acylglycerol O-acyltransferase 1 (gene MOGAT1, UniProt Q96PD6, HMDBP04645, locus 2q36.1); also called Acyl-CoA:monoacylglycerol acyltransferase 1, Diacylglycerol O-acyltransferase candidate 2, Diacylglycerol acyltransferase 2-like protein 1, MGAT1, Monoacylglycerol O-acyltransferase 1, hDC2 (part 8 of 28)

Organism: Homo sapiens

Associated metabolites:
TG(20:0/14:0/16:1(9Z)); TG(20:0/14:0/18:1(11Z)); TG(20:0/14:0/18:1(9Z)); TG(20:0/14:0/20:1(11Z)); TG(20:0/14:0/20:3(5Z,8Z,11Z)); TG(20:0/14:0/22:1(13Z)); TG(20:0/14:0/24:1(15Z)); TG(20:0/14:0/18:2(9Z,12Z)); TG(20:0/14:0/18:3(6Z,9Z,12Z)); TG(20:0/14:0/20:2n6); TG(20:0/14:0/20:3n6); TG(20:0/14:0/20:4(5Z,8Z,11Z,14Z)); TG(20:0/14:0/22:2(13Z,16Z)); TG(20:0/14:0/22:4(7Z,10Z,13Z,16Z)); TG(20:0/14:0/22:5(4Z,7Z,10Z,13Z,16Z)); TG(20:0/14:0/18:3(9Z,12Z,15Z)); TG(20:0/14:0/18:4(6Z,9Z,12Z,15Z)); TG(20:0/14:0/20:4(8Z,11Z,14Z,17Z)); TG(20:0/14:0/20:5(5Z,8Z,11Z,14Z,17Z)); TG(20:0/14:0/22:5(7Z,10Z,13Z,16Z,19Z)); TG(20:0/14:0/22:6(4Z,7Z,10Z,13Z,16Z,19Z)); TG(20:0/14:0/O-18:0); TG(20:0/15:0/20:0); TG(20:0/15:0/22:0); TG(20:0/15:0/24:0); TG(20:0/15:0/14:1(9Z)); TG(20:0/15:0/16:1(9Z)); TG(20:0/15:0/18:1(11Z)); TG(20:0/15:0/18:1(9Z)); TG(20:0/15:0/20:1(11Z)); TG(20:0/15:0/20:3(5Z,8Z,11Z)); TG(20:0/15:0/22:1(13Z)); TG(20:0/15:0/24:1(15Z)); TG(20:0/15:0/18:2(9Z,12Z)); TG(20:0/15:0/18:3(6Z,9Z,12Z)); TG(20:0/15:0/20:2n6); TG(20:0/15:0/20:3n6); TG(20:0/15:0/20:4(5Z,8Z,11Z,14Z)); TG(20:0/15:0/22:2(13Z,16Z)); TG(20:0/15:0/22:4(7Z,10Z,13Z,16Z)); TG(20:0/15:0/22:5(4Z,7Z,10Z,13Z,16Z)); TG(20:0/15:0/18:3(9Z,12Z,15Z)); TG(20:0/15:0/18:4(6Z,9Z,12Z,15Z)); TG(20:0/15:0/20:4(8Z,11Z,14Z,17Z)); TG(20:0/15:0/20:5(5Z,8Z,11Z,14Z,17Z)); TG(20:0/15:0/22:5(7Z,10Z,13Z,16Z,19Z)); TG(20:0/15:0/22:6(4Z,7Z,10Z,13Z,16Z,19Z)); TG(20:0/15:0/O-18:0); TG(20:0/16:0/20:0); TG(20:0/16:0/22:0); TG(20:0/16:0/24:0); TG(20:0/16:0/14:1(9Z)); TG(20:0/16:0/16:1(9Z)); TG(20:0/16:0/18:1(11Z)); TG(20:0/16:0/18:1(9Z)); TG(20:0/16:0/20:1(11Z)); TG(20:0/16:0/20:3(5Z,8Z,11Z)); TG(20:0/16:0/22:1(13Z)); TG(20:0/16:0/24:1(15Z)); TG(20:0/16:0/18:2(9Z,12Z)); TG(20:0/16:0/18:3(6Z,9Z,12Z)); TG(20:0/16:0/20:2n6); TG(20:0/16:0/20:3n6); TG(20:0/16:0/20:4(5Z,8Z,11Z,14Z)); TG(20:0/16:0/22:2(13Z,16Z)); TG(20:0/16:0/22:4(7Z,10Z,13Z,16Z)); TG(20:0/16:0/22:5(4Z,7Z,10Z,13Z,16Z)); TG(20:0/16:0/18:3(9Z,12Z,15Z)); TG(20:0/16:0/18:4(6Z,9Z,12Z,15Z)); TG(20:0/16:0/20:4(8Z,11Z,14Z,17Z)); TG(20:0/16:0/20:5(5Z,8Z,11Z,14Z,17Z)); TG(20:0/16:0/22:5(7Z,10Z,13Z,16Z,19Z)); TG(20:0/16:0/22:6(4Z,7Z,10Z,13Z,16Z,19Z)); TG(20:0/16:0/O-18:0); TG(20:0/18:0/20:0); TG(20:0/18:0/22:0); TG(20:0/18:0/24:0); TG(20:0/18:0/14:1(9Z)); TG(20:0/18:0/16:1(9Z)); TG(20:0/18:0/18:1(11Z)); TG(20:0/18:0/18:1(9Z)); TG(20:0/18:0/20:1(11Z)); TG(20:0/18:0/20:3(5Z,8Z,11Z)); TG(20:0/18:0/22:1(13Z)); TG(20:0/18:0/24:1(15Z)); TG(20:0/18:0/18:2(9Z,12Z)); TG(20:0/18:0/18:3(6Z,9Z,12Z)); TG(20:0/18:0/20:2n6); TG(20:0/18:0/20:3n6); TG(20:0/18:0/20:4(5Z,8Z,11Z,14Z)); TG(20:0/18:0/22:2(13Z,16Z)); TG(20:0/18:0/22:4(7Z,10Z,13Z,16Z)); TG(20:0/18:0/22:5(4Z,7Z,10Z,13Z,16Z)); TG(20:0/18:0/18:3(9Z,12Z,15Z)); TG(20:0/18:0/18:4(6Z,9Z,12Z,15Z)); TG(20:0/18:0/20:4(8Z,11Z,14Z,17Z)); TG(20:0/18:0/20:5(5Z,8Z,11Z,14Z,17Z)); TG(20:0/18:0/22:5(7Z,10Z,13Z,16Z,19Z)); TG(20:0/18:0/22:6(4Z,7Z,10Z,13Z,16Z,19Z)); TG(20:0/18:0/O-18:0); TG(20:0/20:0/22:0); TG(20:0/20:0/24:0); TG(20:0/20:0/14:1(9Z)); TG(20:0/20:0/16:1(9Z)); TG(20:0/20:0/18:1(11Z)); TG(20:0/20:0/18:1(9Z)); TG(20:0/20:0/20:3(5Z,8Z,11Z)); TG(20:0/20:0/22:1(13Z)); TG(20:0/20:0/24:1(15Z)); TG(20:0/20:0/18:2(9Z,12Z)); TG(20:0/20:0/18:3(6Z,9Z,12Z)); TG(20:0/20:0/20:2n6); TG(20:0/20:0/20:3n6); TG(20:0/20:0/22:2(13Z,16Z)); TG(20:0/20:0/22:4(7Z,10Z,13Z,16Z)); TG(20:0/20:0/22:5(4Z,7Z,10Z,13Z,16Z)); TG(20:0/20:0/18:3(9Z,12Z,15Z)); TG(20:0/20:0/18:4(6Z,9Z,12Z,15Z)); TG(20:0/20:0/20:4(8Z,11Z,14Z,17Z)); TG(20:0/20:0/20:5(5Z,8Z,11Z,14Z,17Z)); TG(20:0/20:0/22:5(7Z,10Z,13Z,16Z,19Z)); TG(20:0/20:0/22:6(4Z,7Z,10Z,13Z,16Z,19Z)); TG(20:0/20:0/O-18:0); TG(20:0/22:0/20:0); TG(20:0/22:0/22:0); TG(20:0/22:0/24:0); TG(20:0/22:0/14:1(9Z)); TG(20:0/22:0/16:1(9Z)); TG(20:0/22:0/18:1(11Z)); TG(20:0/22:0/18:1(9Z)); TG(20:0/22:0/20:1(11Z)); TG(20:0/22:0/20:3(5Z,8Z,11Z)); TG(20:0/22:0/22:1(13Z)); TG(20:0/22:0/24:1(15Z)); TG(20:0/22:0/18:2(9Z,12Z)); TG(20:0/22:0/18:3(6Z,9Z,12Z)); TG(20:0/22:0/20:2n6); TG(20:0/22:0/20:3n6); TG(20:0/22:0/20:4(5Z,8Z,11Z,14Z)); TG(20:0/22:0/22:2(13Z,16Z)); TG(20:0/22:0/22:4(7Z,10Z,13Z,16Z)); TG(20:0/22:0/22:5(4Z,7Z,10Z,13Z,16Z)); TG(20:0/22:0/18:3(9Z,12Z,15Z)); TG(20:0/22:0/18:4(6Z,9Z,12Z,15Z)); TG(20:0/22:0/20:4(8Z,11Z,14Z,17Z)); TG(20:0/22:0/20:5(5Z,8Z,11Z,14Z,17Z)); TG(20:0/22:0/22:5(7Z,10Z,13Z,16Z,19Z)); TG(20:0/22:0/22:6(4Z,7Z,10Z,13Z,16Z,19Z)); TG(20:0/22:0/O-18:0); TG(20:0/24:0/20:0); TG(20:0/24:0/22:0); TG(20:0/24:0/24:0); TG(20:0/24:0/14:1(9Z)); TG(20:0/24:0/16:1(9Z)); TG(20:0/24:0/18:1(11Z)); TG(20:0/24:0/18:1(9Z)); TG(20:0/24:0/20:1(11Z)); TG(20:0/24:0/20:3(5Z,8Z,11Z)); TG(20:0/24:0/22:1(13Z)); TG(20:0/24:0/24:1(15Z)); TG(20:0/24:0/18:2(9Z,12Z)); TG(20:0/24:0/18:3(6Z,9Z,12Z)); TG(20:0/24:0/20:2n6); TG(20:0/24:0/20:3n6); TG(20:0/24:0/20:4(5Z,8Z,11Z,14Z)); TG(20:0/24:0/22:2(13Z,16Z)); TG(20:0/24:0/22:4(7Z,10Z,13Z,16Z)); TG(20:0/24:0/22:5(4Z,7Z,10Z,13Z,16Z)); TG(20:0/24:0/18:3(9Z,12Z,15Z)); TG(20:0/24:0/18:4(6Z,9Z,12Z,15Z)); TG(20:0/24:0/20:4(8Z,11Z,14Z,17Z)); TG(20:0/24:0/20:5(5Z,8Z,11Z,14Z,17Z)); TG(20:0/24:0/22:5(7Z,10Z,13Z,16Z,19Z)); TG(20:0/24:0/22:6(4Z,7Z,10Z,13Z,16Z,19Z)); TG(20:0/24:0/O-18:0); TG(20:0/14:1(9Z)/20:0); TG(20:0/14:1(9Z)/22:0); TG(20:0/14:1(9Z)/24:0); TG(20:0/14:1(9Z)/14:1(9Z)); TG(20:0/14:1(9Z)/16:1(9Z)); TG(20:0/14:1(9Z)/18:1(11Z)); TG(20:0/14:1(9Z)/18:1(9Z)); TG(20:0/14:1(9Z)/20:1(11Z)); TG(20:0/14:1(9Z)/20:3(5Z,8Z,11Z)); TG(20:0/14:1(9Z)/22:1(13Z)); TG(20:0/14:1(9Z)/24:1(15Z)); TG(20:0/14:1(9Z)/18:2(9Z,12Z)); TG(20:0/14:1(9Z)/18:3(6Z,9Z,12Z)); TG(20:0/14:1(9Z)/20:2n6); TG(20:0/14:1(9Z)/20:3n6); TG(20:0/14:1(9Z)/20:4(5Z,8Z,11Z,14Z)); TG(20:0/14:1(9Z)/22:2(13Z,16Z)); TG(20:0/14:1(9Z)/22:4(7Z,10Z,13Z,16Z)); TG(20:0/14:1(9Z)/22:5(4Z,7Z,10Z,13Z,16Z)); TG(20:0/14:1(9Z)/18:3(9Z,12Z,15Z)); TG(20:0/14:1(9Z)/18:4(6Z,9Z,12Z,15Z)); TG(20:0/14:1(9Z)/20:4(8Z,11Z,14Z,17Z)); TG(20:0/14:1(9Z)/20:5(5Z,8Z,11Z,14Z,17Z)); TG(20:0/14:1(9Z)/22:5(7Z,10Z,13Z,16Z,19Z)); TG(20:0/14:1(9Z)/22:6(4Z,7Z,10Z,13Z,16Z,19Z)); TG(20:0/14:1(9Z)/O-18:0); TG(20:0/16:1(9Z)/20:0); TG(20:0/16:1(9Z)/22:0); TG(20:0/16:1(9Z)/24:0); TG(20:0/16:1(9Z)/14:1(9Z)); TG(20:0/16:1(9Z)/16:1(9Z)); TG(20:0/16:1(9Z)/18:1(11Z)); TG(20:0/16:1(9Z)/18:1(9Z)); TG(20:0/16:1(9Z)/20:1(11Z)); TG(20:0/16:1(9Z)/20:3(5Z,8Z,11Z)); TG(20:0/16:1(9Z)/22:1(13Z)); TG(20:0/16:1(9Z)/24:1(15Z)); TG(20:0/16:1(9Z)/18:2(9Z,12Z)); TG(20:0/16:1(9Z)/18:3(6Z,9Z,12Z)); TG(20:0/16:1(9Z)/20:2n6); TG(20:0/16:1(9Z)/20:3n6); TG(20:0/16:1(9Z)/20:4(5Z,8Z,11Z,14Z)); TG(20:0/16:1(9Z)/22:2(13Z,16Z)); TG(20:0/16:1(9Z)/22:4(7Z,10Z,13Z,16Z)); TG(20:0/16:1(9Z)/22:5(4Z,7Z,10Z,13Z,16Z)); TG(20:0/16:1(9Z)/18:3(9Z,12Z,15Z)); TG(20:0/16:1(9Z)/18:4(6Z,9Z,12Z,15Z)); TG(20:0/16:1(9Z)/20:4(8Z,11Z,14Z,17Z)); TG(20:0/16:1(9Z)/20:5(5Z,8Z,11Z,14Z,17Z)); TG(20:0/16:1(9Z)/22:5(7Z,10Z,13Z,16Z,19Z)); TG(20:0/16:1(9Z)/22:6(4Z,7Z,10Z,13Z,16Z,19Z)); TG(20:0/16:1(9Z)/O-18:0); TG(20:0/18:1(11Z)/20:0); TG(20:0/18:1(11Z)/22:0); TG(20:0/18:1(11Z)/24:0); TG(20:0/18:1(11Z)/14:1(9Z)); TG(20:0/18:1(11Z)/16:1(9Z)); TG(20:0/18:1(11Z)/18:1(11Z)); TG(20:0/18:1(11Z)/18:1(9Z)); TG(20:0/18:1(11Z)/20:1(11Z)); TG(20:0/18:1(11Z)/20:3(5Z,8Z,11Z)); TG(20:0/18:1(11Z)/22:1(13Z)); TG(20:0/18:1(11Z)/24:1(15Z)); TG(20:0/18:1(11Z)/18:2(9Z,12Z)); TG(20:0/18:1(11Z)/18:3(6Z,9Z,12Z)); TG(20:0/18:1(11Z)/20:2n6); TG(20:0/18:1(11Z)/20:3n6); TG(20:0/18:1(11Z)/20:4(5Z,8Z,11Z,14Z)); TG(20:0/18:1(11Z)/22:2(13Z,16Z)); TG(20:0/18:1(11Z)/22:4(7Z,10Z,13Z,16Z)); TG(20:0/18:1(11Z)/22:5(4Z,7Z,10Z,13Z,16Z)); TG(20:0/18:1(11Z)/18:3(9Z,12Z,15Z)); TG(20:0/18:1(11Z)/18:4(6Z,9Z,12Z,15Z)); TG(20:0/18:1(11Z)/20:4(8Z,11Z,14Z,17Z)); TG(20:0/18:1(11Z)/20:5(5Z,8Z,11Z,14Z,17Z)); TG(20:0/18:1(11Z)/22:5(7Z,10Z,13Z,16Z,19Z)); TG(20:0/18:1(11Z)/22:6(4Z,7Z,10Z,13Z,16Z,19Z)); TG(20:0/18:1(11Z)/O-18:0); TG(20:0/18:1(9Z)/20:0); TG(20:0/18:1(9Z)/22:0); TG(20:0/18:1(9Z)/24:0); TG(20:0/18:1(9Z)/14:1(9Z)); TG(20:0/18:1(9Z)/16:1(9Z)); TG(20:0/18:1(9Z)/18:1(11Z)); TG(20:0/18:1(9Z)/18:1(9Z)); TG(20:0/18:1(9Z)/20:1(11Z)); TG(20:0/18:1(9Z)/20:3(5Z,8Z,11Z)); TG(20:0/18:1(9Z)/22:1(13Z)); TG(20:0/18:1(9Z)/24:1(15Z)); TG(20:0/18:1(9Z)/18:2(9Z,12Z)); TG(20:0/18:1(9Z)/18:3(6Z,9Z,12Z)); TG(20:0/18:1(9Z)/20:2n6); TG(20:0/18:1(9Z)/20:3n6); TG(20:0/18:1(9Z)/20:4(5Z,8Z,11Z,14Z)); TG(20:0/18:1(9Z)/22:2(13Z,16Z)); TG(20:0/18:1(9Z)/22:4(7Z,10Z,13Z,16Z)); TG(20:0/18:1(9Z)/22:5(4Z,7Z,10Z,13Z,16Z)); TG(20:0/18:1(9Z)/18:3(9Z,12Z,15Z)); TG(20:0/18:1(9Z)/18:4(6Z,9Z,12Z,15Z)); TG(20:0/18:1(9Z)/20:4(8Z,11Z,14Z,17Z)); TG(20:0/18:1(9Z)/20:5(5Z,8Z,11Z,14Z,17Z)); TG(20:0/18:1(9Z)/22:5(7Z,10Z,13Z,16Z,19Z)); TG(20:0/18:1(9Z)/22:6(4Z,7Z,10Z,13Z,16Z,19Z)); TG(20:0/18:1(9Z)/O-18:0); TG(20:0/20:1(11Z)/20:0); TG(20:0/20:1(11Z)/22:0); TG(20:0/20:1(11Z)/24:0); TG(20:0/20:1(11Z)/14:1(9Z)); TG(20:0/20:1(11Z)/16:1(9Z)); TG(20:0/20:1(11Z)/18:1(11Z)); TG(20:0/20:1(11Z)/18:1(9Z)); TG(20:0/20:1(11Z)/20:3(5Z,8Z,11Z)); TG(20:0/20:1(11Z)/22:1(13Z)); TG(20:0/20:1(11Z)/24:1(15Z)); TG(20:0/20:1(11Z)/18:2(9Z,12Z)); TG(20:0/20:1(11Z)/18:3(6Z,9Z,12Z)); TG(20:0/20:1(11Z)/20:2n6); TG(20:0/20:1(11Z)/20:3n6); TG(20:0/20:1(11Z)/22:2(13Z,16Z)); TG(20:0/20:1(11Z)/22:4(7Z,10Z,13Z,16Z)); TG(20:0/20:1(11Z)/22:5(4Z,7Z,10Z,13Z,16Z)); TG(20:0/20:1(11Z)/18:3(9Z,12Z,15Z)); TG(20:0/20:1(11Z)/18:4(6Z,9Z,12Z,15Z)); TG(20:0/20:1(11Z)/20:4(8Z,11Z,14Z,17Z)); TG(20:0/20:1(11Z)/20:5(5Z,8Z,11Z,14Z,17Z)); TG(20:0/20:1(11Z)/22:5(7Z,10Z,13Z,16Z,19Z)); TG(20:0/20:1(11Z)/22:6(4Z,7Z,10Z,13Z,16Z,19Z)); TG(20:0/20:1(11Z)/O-18:0); TG(20:0/20:3(5Z,8Z,11Z)/20:0); TG(20:0/20:3(5Z,8Z,11Z)/22:0); TG(20:0/20:3(5Z,8Z,11Z)/24:0); TG(20:0/20:3(5Z,8Z,11Z)/14:1(9Z)); TG(20:0/20:3(5Z,8Z,11Z)/16:1(9Z)); TG(20:0/20:3(5Z,8Z,11Z)/18:1(11Z)); TG(20:0/20:3(5Z,8Z,11Z)/18:1(9Z)); TG(20:0/20:3(5Z,8Z,11Z)/20:1(11Z)); TG(20:0/20:3(5Z,8Z,11Z)/20:3(5Z,8Z,11Z)); TG(20:0/20:3(5Z,8Z,11Z)/22:1(13Z)); TG(20:0/20:3(5Z,8Z,11Z)/24:1(15Z)); TG(20:0/20:3(5Z,8Z,11Z)/18:2(9Z,12Z)); TG(20:0/20:3(5Z,8Z,11Z)/18:3(6Z,9Z,12Z)); TG(20:0/20:3(5Z,8Z,11Z)/20:2n6); TG(20:0/20:3(5Z,8Z,11Z)/20:3n6); TG(20:0/20:3(5Z,8Z,11Z)/20:4(5Z,8Z,11Z,14Z)); TG(20:0/20:3(5Z,8Z,11Z)/22:2(13Z,16Z)); TG(20:0/20:3(5Z,8Z,11Z)/22:4(7Z,10Z,13Z,16Z)); TG(20:0/20:3(5Z,8Z,11Z)/22:5(4Z,7Z,10Z,13Z,16Z)); TG(20:0/20:3(5Z,8Z,11Z)/18:3(9Z,12Z,15Z)); TG(20:0/20:3(5Z,8Z,11Z)/18:4(6Z,9Z,12Z,15Z)); TG(20:0/20:3(5Z,8Z,11Z)/20:4(8Z,11Z,14Z,17Z)); TG(20:0/20:3(5Z,8Z,11Z)/20:5(5Z,8Z,11Z,14Z,17Z)); TG(20:0/20:3(5Z,8Z,11Z)/22:5(7Z,10Z,13Z,16Z,19Z)); TG(20:0/20:3(5Z,8Z,11Z)/22:6(4Z,7Z,10Z,13Z,16Z,19Z)); TG(20:0/20:3(5Z,8Z,11Z)/O-18:0); TG(20:0/22:1(13Z)/20:0); TG(20:0/22:1(13Z)/22:0); TG(20:0/22:1(13Z)/24:0); TG(20:0/22:1(13Z)/14:1(9Z)); TG(20:0/22:1(13Z)/16:1(9Z)); TG(20:0/22:1(13Z)/18:1(11Z)); TG(20:0/22:1(13Z)/18:1(9Z)); TG(20:0/22:1(13Z)/20:1(11Z)); TG(20:0/22:1(13Z)/20:3(5Z,8Z,11Z)); TG(20:0/22:1(13Z)/22:1(13Z)); TG(20:0/22:1(13Z)/24:1(15Z)); TG(20:0/22:1(13Z)/18:2(9Z,12Z)); TG(20:0/22:1(13Z)/18:3(6Z,9Z,12Z)); TG(20:0/22:1(13Z)/20:2n6); TG(20:0/22:1(13Z)/20:3n6); TG(20:0/22:1(13Z)/20:4(5Z,8Z,11Z,14Z)); TG(20:0/22:1(13Z)/22:2(13Z,16Z)); TG(20:0/22:1(13Z)/22:4(7Z,10Z,13Z,16Z)); TG(20:0/22:1(13Z)/22:5(4Z,7Z,10Z,13Z,16Z)); TG(20:0/22:1(13Z)/18:3(9Z,12Z,15Z)); TG(20:0/22:1(13Z)/18:4(6Z,9Z,12Z,15Z)); TG(20:0/22:1(13Z)/20:4(8Z,11Z,14Z,17Z)); TG(20:0/22:1(13Z)/20:5(5Z,8Z,11Z,14Z,17Z)); TG(20:0/22:1(13Z)/22:5(7Z,10Z,13Z,16Z,19Z)); TG(20:0/22:1(13Z)/22:6(4Z,7Z,10Z,13Z,16Z,19Z)); TG(20:0/22:1(13Z)/O-18:0); TG(20:0/24:1(15Z)/20:0); TG(20:0/24:1(15Z)/22:0); TG(20:0/24:1(15Z)/24:0); TG(20:0/24:1(15Z)/14:1(9Z)); TG(20:0/24:1(15Z)/16:1(9Z)); TG(20:0/24:1(15Z)/18:1(11Z)); TG(20:0/24:1(15Z)/18:1(9Z)); TG(20:0/24:1(15Z)/20:1(11Z)); TG(20:0/24:1(15Z)/20:3(5Z,8Z,11Z)); TG(20:0/24:1(15Z)/22:1(13Z)); TG(20:0/24:1(15Z)/24:1(15Z)); TG(20:0/24:1(15Z)/18:2(9Z,12Z)); TG(20:0/24:1(15Z)/18:3(6Z,9Z,12Z)); TG(20:0/24:1(15Z)/20:2n6); TG(20:0/24:1(15Z)/20:3n6); TG(20:0/24:1(15Z)/20:4(5Z,8Z,11Z,14Z)); TG(20:0/24:1(15Z)/22:2(13Z,16Z)); TG(20:0/24:1(15Z)/22:4(7Z,10Z,13Z,16Z)); TG(20:0/24:1(15Z)/22:5(4Z,7Z,10Z,13Z,16Z)); TG(20:0/24:1(15Z)/18:3(9Z,12Z,15Z)); TG(20:0/24:1(15Z)/18:4(6Z,9Z,12Z,15Z)); TG(20:0/24:1(15Z)/20:4(8Z,11Z,14Z,17Z)); TG(20:0/24:1(15Z)/20:5(5Z,8Z,11Z,14Z,17Z)); TG(20:0/24:1(15Z)/22:5(7Z,10Z,13Z,16Z,19Z)); TG(20:0/24:1(15Z)/22:6(4Z,7Z,10Z,13Z,16Z,19Z)); TG(20:0/24:1(15Z)/O-18:0); TG(20:0/18:2(9Z,12Z)/20:0); TG(20:0/18:2(9Z,12Z)/22:0); TG(20:0/18:2(9Z,12Z)/24:0); TG(20:0/18:2(9Z,12Z)/14:1(9Z)); TG(20:0/18:2(9Z,12Z)/16:1(9Z)); TG(20:0/18:2(9Z,12Z)/18:1(11Z)); TG(20:0/18:2(9Z,12Z)/18:1(9Z)); TG(20:0/18:2(9Z,12Z)/20:1(11Z)); TG(20:0/18:2(9Z,12Z)/20:3(5Z,8Z,11Z)); TG(20:0/18:2(9Z,12Z)/22:1(13Z)); TG(20:0/18:2(9Z,12Z)/24:1(15Z)); TG(20:0/18:2(9Z,12Z)/18:2(9Z,12Z)); TG(20:0/18:2(9Z,12Z)/18:3(6Z,9Z,12Z)); TG(20:0/18:2(9Z,12Z)/20:2n6); TG(20:0/18:2(9Z,12Z)/20:3n6); TG(20:0/18:2(9Z,12Z)/20:4(5Z,8Z,11Z,14Z)); TG(20:0/18:2(9Z,12Z)/22:2(13Z,16Z)); TG(20:0/18:2(9Z,12Z)/22:4(7Z,10Z,13Z,16Z)); TG(20:0/18:2(9Z,12Z)/22:5(4Z,7Z,10Z,13Z,16Z)); TG(20:0/18:2(9Z,12Z)/18:3(9Z,12Z,15Z)); TG(20:0/18:2(9Z,12Z)/18:4(6Z,9Z,12Z,15Z)); TG(20:0/18:2(9Z,12Z)/20:4(8Z,11Z,14Z,17Z)); TG(20:0/18:2(9Z,12Z)/20:5(5Z,8Z,11Z,14Z,17Z)); TG(20:0/18:2(9Z,12Z)/22:5(7Z,10Z,13Z,16Z,19Z)); TG(20:0/18:2(9Z,12Z)/22:6(4Z,7Z,10Z,13Z,16Z,19Z)); TG(20:0/18:2(9Z,12Z)/O-18:0); TG(20:0/18:3(6Z,9Z,12Z)/20:0); TG(20:0/18:3(6Z,9Z,12Z)/22:0); TG(20:0/18:3(6Z,9Z,12Z)/24:0); TG(20:0/18:3(6Z,9Z,12Z)/14:1(9Z)); TG(20:0/18:3(6Z,9Z,12Z)/16:1(9Z)); TG(20:0/18:3(6Z,9Z,12Z)/18:1(11Z)); TG(20:0/18:3(6Z,9Z,12Z)/18:1(9Z)); TG(20:0/18:3(6Z,9Z,12Z)/20:1(11Z)); TG(20:0/18:3(6Z,9Z,12Z)/20:3(5Z,8Z,11Z)); TG(20:0/18:3(6Z,9Z,12Z)/22:1(13Z)); TG(20:0/18:3(6Z,9Z,12Z)/24:1(15Z)); TG(20:0/18:3(6Z,9Z,12Z)/18:2(9Z,12Z)); TG(20:0/18:3(6Z,9Z,12Z)/18:3(6Z,9Z,12Z)); TG(20:0/18:3(6Z,9Z,12Z)/20:2n6); TG(20:0/18:3(6Z,9Z,12Z)/20:3n6); TG(20:0/18:3(6Z,9Z,12Z)/20:4(5Z,8Z,11Z,14Z)); TG(20:0/18:3(6Z,9Z,12Z)/22:2(13Z,16Z)); TG(20:0/18:3(6Z,9Z,12Z)/22:4(7Z,10Z,13Z,16Z)); TG(20:0/18:3(6Z,9Z,12Z)/22:5(4Z,7Z,10Z,13Z,16Z)); TG(20:0/18:3(6Z,9Z,12Z)/18:3(9Z,12Z,15Z)); TG(20:0/18:3(6Z,9Z,12Z)/18:4(6Z,9Z,12Z,15Z)); TG(20:0/18:3(6Z,9Z,12Z)/20:4(8Z,11Z,14Z,17Z)); TG(20:0/18:3(6Z,9Z,12Z)/20:5(5Z,8Z,11Z,14Z,17Z)); TG(20:0/18:3(6Z,9Z,12Z)/22:5(7Z,10Z,13Z,16Z,19Z)); TG(20:0/18:3(6Z,9Z,12Z)/22:6(4Z,7Z,10Z,13Z,16Z,19Z)); TG(20:0/18:3(6Z,9Z,12Z)/O-18:0); TG(20:0/20:2n6/20:0); TG(20:0/20:2n6/22:0); TG(20:0/20:2n6/24:0); TG(20:0/20:2n6/14:1(9Z)); TG(20:0/20:2n6/16:1(9Z)); TG(20:0/20:2n6/18:1(11Z)); TG(20:0/20:2n6/18:1(9Z)); TG(20:0/20:2n6/20:1(11Z)); TG(20:0/20:2n6/20:3(5Z,8Z,11Z)); TG(20:0/20:2n6/22:1(13Z)); TG(20:0/20:2n6/24:1(15Z)); TG(20:0/20:2n6/18:2(9Z,12Z)); TG(20:0/20:2n6/18:3(6Z,9Z,12Z)); TG(20:0/20:2n6/20:2n6); TG(20:0/20:2n6/20:3n6); TG(20:0/20:2n6/20:4(5Z,8Z,11Z,14Z)); TG(20:0/20:2n6/22:2(13Z,16Z)); TG(20:0/20:2n6/22:4(7Z,10Z,13Z,16Z)); TG(20:0/20:2n6/22:5(4Z,7Z,10Z,13Z,16Z)); TG(20:0/20:2n6/18:3(9Z,12Z,15Z)); TG(20:0/20:2n6/18:4(6Z,9Z,12Z,15Z)); TG(20:0/20:2n6/20:4(8Z,11Z,14Z,17Z)); TG(20:0/20:2n6/20:5(5Z,8Z,11Z,14Z,17Z)); TG(20:0/20:2n6/22:5(7Z,10Z,13Z,16Z,19Z)); TG(20:0/20:2n6/22:6(4Z,7Z,10Z,13Z,16Z,19Z)); TG(20:0/20:2n6/O-18:0); TG(20:0/20:3n6/20:0); TG(20:0/20:3n6/22:0); TG(20:0/20:3n6/24:0); TG(20:0/20:3n6/14:1(9Z)); TG(20:0/20:3n6/16:1(9Z)); TG(20:0/20:3n6/18:1(11Z)); TG(20:0/20:3n6/18:1(9Z)); TG(20:0/20:3n6/20:1(11Z)); TG(20:0/20:3n6/20:3(5Z,8Z,11Z)); TG(20:0/20:3n6/22:1(13Z)); TG(20:0/20:3n6/24:1(15Z)); TG(20:0/20:3n6/18:2(9Z,12Z)); TG(20:0/20:3n6/18:3(6Z,9Z,12Z)); TG(20:0/20:3n6/20:2n6); TG(20:0/20:3n6/20:3n6); TG(20:0/20:3n6/20:4(5Z,8Z,11Z,14Z)); TG(20:0/20:3n6/22:2(13Z,16Z)); TG(20:0/20:3n6/22:4(7Z,10Z,13Z,16Z)); TG(20:0/20:3n6/22:5(4Z,7Z,10Z,13Z,16Z)); TG(20:0/20:3n6/18:3(9Z,12Z,15Z)); TG(20:0/20:3n6/18:4(6Z,9Z,12Z,15Z)); TG(20:0/20:3n6/20:4(8Z,11Z,14Z,17Z)); TG(20:0/20:3n6/20:5(5Z,8Z,11Z,14Z,17Z)); TG(20:0/20:3n6/22:5(7Z,10Z,13Z,16Z,19Z)); TG(20:0/20:3n6/22:6(4Z,7Z,10Z,13Z,16Z,19Z)); TG(20:0/20:3n6/O-18:0); TG(20:0/20:4(5Z,8Z,11Z,14Z)/20:0); TG(20:0/20:4(5Z,8Z,11Z,14Z)/22:0); TG(20:0/20:4(5Z,8Z,11Z,14Z)/24:0); TG(20:0/20:4(5Z,8Z,11Z,14Z)/14:1(9Z)); TG(20:0/20:4(5Z,8Z,11Z,14Z)/16:1(9Z)); TG(20:0/20:4(5Z,8Z,11Z,14Z)/18:1(11Z)); TG(20:0/20:4(5Z,8Z,11Z,14Z)/18:1(9Z)); TG(20:0/20:4(5Z,8Z,11Z,14Z)/20:1(11Z)); TG(20:0/20:4(5Z,8Z,11Z,14Z)/20:3(5Z,8Z,11Z)); TG(20:0/20:4(5Z,8Z,11Z,14Z)/22:1(13Z)); TG(20:0/20:4(5Z,8Z,11Z,14Z)/24:1(15Z)); TG(20:0/20:4(5Z,8Z,11Z,14Z)/18:2(9Z,12Z)); TG(20:0/20:4(5Z,8Z,11Z,14Z)/18:3(6Z,9Z,12Z)); TG(20:0/20:4(5Z,8Z,11Z,14Z)/20:2n6); TG(20:0/20:4(5Z,8Z,11Z,14Z)/20:3n6); TG(20:0/20:4(5Z,8Z,11Z,14Z)/22:2(13Z,16Z)); TG(20:0/20:4(5Z,8Z,11Z,14Z)/22:4(7Z,10Z,13Z,16Z)); TG(20:0/20:4(5Z,8Z,11Z,14Z)/22:5(4Z,7Z,10Z,13Z,16Z)); TG(20:0/20:4(5Z,8Z,11Z,14Z)/18:3(9Z,12Z,15Z)); TG(20:0/20:4(5Z,8Z,11Z,14Z)/18:4(6Z,9Z,12Z,15Z)); TG(20:0/20:4(5Z,8Z,11Z,14Z)/20:4(8Z,11Z,14Z,17Z)); TG(20:0/20:4(5Z,8Z,11Z,14Z)/20:5(5Z,8Z,11Z,14Z,17Z)); TG(20:0/20:4(5Z,8Z,11Z,14Z)/22:5(7Z,10Z,13Z,16Z,19Z)); TG(20:0/20:4(5Z,8Z,11Z,14Z)/22:6(4Z,7Z,10Z,13Z,16Z,19Z)); TG(20:0/20:4(5Z,8Z,11Z,14Z)/O-18:0); TG(20:0/22:2(13Z,16Z)/20:0); TG(20:0/22:2(13Z,16Z)/22:0); TG(20:0/22:2(13Z,16Z)/24:0); TG(20:0/22:2(13Z,16Z)/14:1(9Z)); TG(20:0/22:2(13Z,16Z)/16:1(9Z)); TG(20:0/22:2(13Z,16Z)/18:1(11Z)); TG(20:0/22:2(13Z,16Z)/18:1(9Z)); TG(20:0/22:2(13Z,16Z)/20:1(11Z)); TG(20:0/22:2(13Z,16Z)/20:3(5Z,8Z,11Z)); TG(20:0/22:2(13Z,16Z)/22:1(13Z)); TG(20:0/22:2(13Z,16Z)/24:1(15Z)); TG(20:0/22:2(13Z,16Z)/18:2(9Z,12Z)); TG(20:0/22:2(13Z,16Z)/18:3(6Z,9Z,12Z)); TG(20:0/22:2(13Z,16Z)/20:2n6); TG(20:0/22:2(13Z,16Z)/20:3n6); TG(20:0/22:2(13Z,16Z)/20:4(5Z,8Z,11Z,14Z)); TG(20:0/22:2(13Z,16Z)/22:2(13Z,16Z)); TG(20:0/22:2(13Z,16Z)/22:4(7Z,10Z,13Z,16Z)); TG(20:0/22:2(13Z,16Z)/22:5(4Z,7Z,10Z,13Z,16Z)); TG(20:0/22:2(13Z,16Z)/18:3(9Z,12Z,15Z)); TG(20:0/22:2(13Z,16Z)/18:4(6Z,9Z,12Z,15Z)); TG(20:0/22:2(13Z,16Z)/20:4(8Z,11Z,14Z,17Z)); TG(20:0/22:2(13Z,16Z)/20:5(5Z,8Z,11Z,14Z,17Z)); TG(20:0/22:2(13Z,16Z)/22:5(7Z,10Z,13Z,16Z,19Z)); TG(20:0/22:2(13Z,16Z)/22:6(4Z,7Z,10Z,13Z,16Z,19Z)); TG(20:0/22:2(13Z,16Z)/O-18:0); TG(20:0/22:4(7Z,10Z,13Z,16Z)/20:0); TG(20:0/22:4(7Z,10Z,13Z,16Z)/22:0); TG(20:0/22:4(7Z,10Z,13Z,16Z)/24:0); TG(20:0/22:4(7Z,10Z,13Z,16Z)/14:1(9Z)); TG(20:0/22:4(7Z,10Z,13Z,16Z)/16:1(9Z)); TG(20:0/22:4(7Z,10Z,13Z,16Z)/18:1(11Z)); TG(20:0/22:4(7Z,10Z,13Z,16Z)/18:1(9Z)); TG(20:0/22:4(7Z,10Z,13Z,16Z)/20:1(11Z)); TG(20:0/22:4(7Z,10Z,13Z,16Z)/20:3(5Z,8Z,11Z)); TG(20:0/22:4(7Z,10Z,13Z,16Z)/22:1(13Z)); TG(20:0/22:4(7Z,10Z,13Z,16Z)/24:1(15Z)); TG(20:0/22:4(7Z,10Z,13Z,16Z)/18:2(9Z,12Z)); TG(20:0/22:4(7Z,10Z,13Z,16Z)/18:3(6Z,9Z,12Z)); TG(20:0/22:4(7Z,10Z,13Z,16Z)/20:2n6); TG(20:0/22:4(7Z,10Z,13Z,16Z)/20:3n6); TG(20:0/22:4(7Z,10Z,13Z,16Z)/20:4(5Z,8Z,11Z,14Z)); TG(20:0/22:4(7Z,10Z,13Z,16Z)/22:2(13Z,16Z)); TG(20:0/22:4(7Z,10Z,13Z,16Z)/22:4(7Z,10Z,13Z,16Z)); TG(20:0/22:4(7Z,10Z,13Z,16Z)/22:5(4Z,7Z,10Z,13Z,16Z)); TG(20:0/22:4(7Z,10Z,13Z,16Z)/18:3(9Z,12Z,15Z)); TG(20:0/22:4(7Z,10Z,13Z,16Z)/18:4(6Z,9Z,12Z,15Z)); TG(20:0/22:4(7Z,10Z,13Z,16Z)/20:4(8Z,11Z,14Z,17Z)); TG(20:0/22:4(7Z,10Z,13Z,16Z)/20:5(5Z,8Z,11Z,14Z,17Z)); TG(20:0/22:4(7Z,10Z,13Z,16Z)/22:5(7Z,10Z,13Z,16Z,19Z)); TG(20:0/22:4(7Z,10Z,13Z,16Z)/22:6(4Z,7Z,10Z,13Z,16Z,19Z)); TG(20:0/22:4(7Z,10Z,13Z,16Z)/O-18:0); TG(20:0/22:5(4Z,7Z,10Z,13Z,16Z)/20:0); TG(20:0/22:5(4Z,7Z,10Z,13Z,16Z)/22:0); TG(20:0/22:5(4Z,7Z,10Z,13Z,16Z)/24:0); TG(20:0/22:5(4Z,7Z,10Z,13Z,16Z)/14:1(9Z)); TG(20:0/22:5(4Z,7Z,10Z,13Z,16Z)/16:1(9Z)); TG(20:0/22:5(4Z,7Z,10Z,13Z,16Z)/18:1(11Z)); TG(20:0/22:5(4Z,7Z,10Z,13Z,16Z)/18:1(9Z)); TG(20:0/22:5(4Z,7Z,10Z,13Z,16Z)/20:1(11Z)); TG(20:0/22:5(4Z,7Z,10Z,13Z,16Z)/20:3(5Z,8Z,11Z)); TG(20:0/22:5(4Z,7Z,10Z,13Z,16Z)/22:1(13Z)); TG(20:0/22:5(4Z,7Z,10Z,13Z,16Z)/24:1(15Z)); TG(20:0/22:5(4Z,7Z,10Z,13Z,16Z)/18:2(9Z,12Z)); TG(20:0/22:5(4Z,7Z,10Z,13Z,16Z)/18:3(6Z,9Z,12Z)); TG(20:0/22:5(4Z,7Z,10Z,13Z,16Z)/20:2n6); TG(20:0/22:5(4Z,7Z,10Z,13Z,16Z)/20:3n6); TG(20:0/22:5(4Z,7Z,10Z,13Z,16Z)/20:4(5Z,8Z,11Z,14Z)); TG(20:0/22:5(4Z,7Z,10Z,13Z,16Z)/22:2(13Z,16Z)); TG(20:0/22:5(4Z,7Z,10Z,13Z,16Z)/22:4(7Z,10Z,13Z,16Z)); TG(20:0/22:5(4Z,7Z,10Z,13Z,16Z)/22:5(4Z,7Z,10Z,13Z,16Z)); TG(20:0/22:5(4Z,7Z,10Z,13Z,16Z)/18:3(9Z,12Z,15Z)); TG(20:0/22:5(4Z,7Z,10Z,13Z,16Z)/18:4(6Z,9Z,12Z,15Z)); TG(20:0/22:5(4Z,7Z,10Z,13Z,16Z)/20:4(8Z,11Z,14Z,17Z)); TG(20:0/22:5(4Z,7Z,10Z,13Z,16Z)/20:5(5Z,8Z,11Z,14Z,17Z)); TG(20:0/22:5(4Z,7Z,10Z,13Z,16Z)/22:5(7Z,10Z,13Z,16Z,19Z)); TG(20:0/22:5(4Z,7Z,10Z,13Z,16Z)/22:6(4Z,7Z,10Z,13Z,16Z,19Z)); TG(20:0/22:5(4Z,7Z,10Z,13Z,16Z)/O-18:0); TG(20:0/18:3(9Z,12Z,15Z)/20:0); TG(20:0/18:3(9Z,12Z,15Z)/22:0); TG(20:0/18:3(9Z,12Z,15Z)/24:0); TG(20:0/18:3(9Z,12Z,15Z)/14:1(9Z)); TG(20:0/18:3(9Z,12Z,15Z)/16:1(9Z)); TG(20:0/18:3(9Z,12Z,15Z)/18:1(11Z)); TG(20:0/18:3(9Z,12Z,15Z)/18:1(9Z)); TG(20:0/18:3(9Z,12Z,15Z)/20:1(11Z)); TG(20:0/18:3(9Z,12Z,15Z)/20:3(5Z,8Z,11Z)); TG(20:0/18:3(9Z,12Z,15Z)/22:1(13Z)); TG(20:0/18:3(9Z,12Z,15Z)/24:1(15Z)); TG(20:0/18:3(9Z,12Z,15Z)/18:2(9Z,12Z)); TG(20:0/18:3(9Z,12Z,15Z)/18:3(6Z,9Z,12Z)); TG(20:0/18:3(9Z,12Z,15Z)/20:2n6); TG(20:0/18:3(9Z,12Z,15Z)/20:3n6); TG(20:0/18:3(9Z,12Z,15Z)/20:4(5Z,8Z,11Z,14Z)); TG(20:0/18:3(9Z,12Z,15Z)/22:2(13Z,16Z)); TG(20:0/18:3(9Z,12Z,15Z)/22:4(7Z,10Z,13Z,16Z)); TG(20:0/18:3(9Z,12Z,15Z)/22:5(4Z,7Z,10Z,13Z,16Z)); TG(20:0/18:3(9Z,12Z,15Z)/18:3(9Z,12Z,15Z)); TG(20:0/18:3(9Z,12Z,15Z)/18:4(6Z,9Z,12Z,15Z)); TG(20:0/18:3(9Z,12Z,15Z)/20:4(8Z,11Z,14Z,17Z)); TG(20:0/18:3(9Z,12Z,15Z)/20:5(5Z,8Z,11Z,14Z,17Z)); TG(20:0/18:3(9Z,12Z,15Z)/22:5(7Z,10Z,13Z,16Z,19Z)); TG(20:0/18:3(9Z,12Z,15Z)/22:6(4Z,7Z,10Z,13Z,16Z,19Z)); TG(20:0/18:3(9Z,12Z,15Z)/O-18:0); TG(20:0/18:4(6Z,9Z,12Z,15Z)/20:0); TG(20:0/18:4(6Z,9Z,12Z,15Z)/22:0); TG(20:0/18:4(6Z,9Z,12Z,15Z)/24:0); TG(20:0/18:4(6Z,9Z,12Z,15Z)/14:1(9Z)); TG(20:0/18:4(6Z,9Z,12Z,15Z)/16:1(9Z)); TG(20:0/18:4(6Z,9Z,12Z,15Z)/18:1(11Z)); TG(20:0/18:4(6Z,9Z,12Z,15Z)/18:1(9Z)); TG(20:0/18:4(6Z,9Z,12Z,15Z)/20:1(11Z)); TG(20:0/18:4(6Z,9Z,12Z,15Z)/20:3(5Z,8Z,11Z)); TG(20:0/18:4(6Z,9Z,12Z,15Z)/22:1(13Z)); TG(20:0/18:4(6Z,9Z,12Z,15Z)/24:1(15Z)); TG(20:0/18:4(6Z,9Z,12Z,15Z)/18:2(9Z,12Z)); TG(20:0/18:4(6Z,9Z,12Z,15Z)/18:3(6Z,9Z,12Z)); TG(20:0/18:4(6Z,9Z,12Z,15Z)/20:2n6); TG(20:0/18:4(6Z,9Z,12Z,15Z)/20:3n6); TG(20:0/18:4(6Z,9Z,12Z,15Z)/20:4(5Z,8Z,11Z,14Z)); TG(20:0/18:4(6Z,9Z,12Z,15Z)/22:2(13Z,16Z)); TG(20:0/18:4(6Z,9Z,12Z,15Z)/22:4(7Z,10Z,13Z,16Z)); TG(20:0/18:4(6Z,9Z,12Z,15Z)/22:5(4Z,7Z,10Z,13Z,16Z)); TG(20:0/18:4(6Z,9Z,12Z,15Z)/18:3(9Z,12Z,15Z)); TG(20:0/18:4(6Z,9Z,12Z,15Z)/18:4(6Z,9Z,12Z,15Z)); TG(20:0/18:4(6Z,9Z,12Z,15Z)/20:4(8Z,11Z,14Z,17Z)); TG(20:0/18:4(6Z,9Z,12Z,15Z)/20:5(5Z,8Z,11Z,14Z,17Z)); TG(20:0/18:4(6Z,9Z,12Z,15Z)/22:5(7Z,10Z,13Z,16Z,19Z)); TG(20:0/18:4(6Z,9Z,12Z,15Z)/22:6(4Z,7Z,10Z,13Z,16Z,19Z)); TG(20:0/18:4(6Z,9Z,12Z,15Z)/O-18:0)